One subsystem of Pelethenecus_faecipullorum_corn_gapFilled_adapted (ParkinsonLab/Chicken_microbiome), a genome-scale metabolic model of an organism or community that the file does not name: 5 reactions and 2 genes.

reaction | equation | compartment | EC | gene rule | PMID
alpha-D-Glucose 1-phosphate 1,6-phosphomutase | Glucose-1-phosphate <=> D-glucose-6-phosphate | cytosol | 5.4.2.2, 2.7.5.1 | k141_82_8985_10463 | -
D-Ribose 1,5-phosphomutase | Ribose 1-phosphate <=> ribose-5-phosphate | cytosol | 5.4.2.7, 2.7.5.6 | k141_122_31237_32406 or k141_82_8985_10463 | -
alpha-D-Hexose 1-phosphate 1,6-phosphomutase | alpha-D-Hexose 1-phosphate <=> alpha-D-Hexose 6-phosphate | cytosol | 5.4.2.2, 2.7.5.1 | k141_82_8985_10463 | -
alpha-D-glucose 1,6-phosphomutase | Glucose-1-phosphate <=> beta-D-Glucose 6-phosphate | cytosol | 5.4.2.2, 2.7.5.1 | k141_82_8985_10463 | -
D-Ribose 1,5-phosphomutase | Ribose 1-phosphate <=> alpha-D-Ribose 5-phosphate | cytosol | 5.4.2.7, 2.7.5.6 | k141_122_31237_32406 or k141_82_8985_10463 | -

Subsystem: glucose and glucose-1-phosphate degradation